Nitrogen metabolism in an organism or community that the file does not name
Subsystem of ecoli_ed1a (areias03/areias03.github.io), a genome-scale metabolic model of an organism or community that the file does not name. It holds 15 reactions and 25 genes.
The model file names no subsystems; reactions are grouped by the subsystem or pathway that their identifiers have in BiGG, VMH, KEGG or MetaCyc, so a group may be only a fragment of its pathway.

1. Allantoinase, EC 3.5.2.5
   Allantoin + H2O → Allantoate + H+  (cytosol)
   Genes: WP_000006873.1
   Rhea 30819, 30820; MetaNetX MNXR95769

2. Allantoate amidinohydrolase
   Allantoate + H2O + 2 H+ → CO2 + Ammonium + S-ureidoglycine  (cytosol)
   Genes: WP_001518379.1

3. Ureidoglycine aminohydrolase
   H2O + S-ureidoglycine → Ammonium + (-)-Ureidoglycolate  (cytosol)
   Genes: WP_000540999.1

4. Ureidoglycolate hydrolase, EC 3.5.1.116, 3.5.3.19
   H2O + 2 H+ + (-)-Ureidoglycolate → CO2 + Glyoxylate + 2 Ammonium  (cytosol)
   Genes: WP_000776372.1
   Rhea 19809, 19810; KEGG R00469; MetaNetX MNXR105091

5. Carbamate kinase, EC 2.7.2.2
   ATP + CO2 + Ammonium ⇌ ADP + Carbamoyl phosphate + 2 H+  (cytosol)
   Genes: WP_000037984.1 or WP_000240544.1 or WP_000428627.1 or WP_000661656.1 or WP_000855373.1
   Rhea 10152, 10153; KEGG R00150; MetaNetX MNXR96482

6. NADH:flavorubredoxin oxidoreductase, EC 1.7.1.14
   H+ + NADH + 2 Nitric oxide → H2O + Nitrous oxide + NAD+  (cytosol)
   Genes: WP_000029589.1 or (WP_000029589.1 and WP_000064712.1)
   Rhea 29607, 29608; KEGG R02492; MetaNetX MNXR101954

7. Nitrate reductase (Ubiquinol-8)
   Nitrate [periplasm] + Ubiquinol-8 [cytosol] → H2O [periplasm] + Nitrite [periplasm] + Ubiquinone-8 [cytosol]
   Genes: (WP_000013515.1 and WP_000091291.1 and WP_000528376.1 and WP_000778043.1 and WP_000835174.1) or (WP_000091291.1 and WP_000528376.1 and WP_000778043.1 and WP_000818456.1 and WP_000835174.1)
   Rhea 29123, 29124; MetaNetX MNXR101987

8. Nitrite Reductase (Ubiquinole-8, periplasm)
   2 H+ [periplasm] + Nitrite [periplasm] + 3 Ubiquinol-8 [cytosol] → 2 H2O [periplasm] + Ammonium [periplasm] + 3 Ubiquinone-8 [cytosol]
   Genes: (WP_000196880.1 and WP_000220273.1) or (WP_000195156.1 and WP_000196880.1 and WP_000220273.1 and WP_001295391.1)
   Rhea 29155, 29156; MetaNetX MNXR102064

9. Nitrite Reductase (Menaquinole-8, periplasm)
   2 H+ [periplasm] + 3 Menaquinol 8 [cytosol] + Nitrite [periplasm] → 2 H2O [periplasm] + 3 Menaquinone 8 [cytosol] + Ammonium [periplasm]
   Genes: (WP_000196880.1 and WP_000220273.1) or (WP_000195156.1 and WP_000196880.1 and WP_000220273.1 and WP_001295391.1)
   Rhea 29163, 29164; MetaNetX MNXR102065

10. Nitrate reductase (Menaquinol-8) (periplasm), EC 1.7.99.4
   Menaquinol 8 [cytosol] + Nitrate [periplasm] → H2O [periplasm] + Menaquinone 8 [cytosol] + Nitrite [periplasm]
   Genes: (WP_000528376.1 and WP_000778043.1 and WP_000835174.1) or (WP_000528376.1 and WP_000557384.1 and WP_000778043.1 and WP_000835174.1)
   MetaNetX MNXR101989

11. Nitric oxide dioxygenase, EC 1.14.12.17
   NADH + 2 Nitric oxide + 2 O2 → H+ + NAD+ + 2 Nitrate  (cytosol)
   Genes: WP_000883118.1
   Rhea 19469, 19470; KEGG R05724; MetaNetX MNXR101996

12. Nitric oxide dioxygenase, EC 1.14.12.17
   NADPH + 2 Nitric oxide + 2 O2 → H+ + NADP+ + 2 Nitrate  (cytosol)
   Genes: WP_000883118.1
   Rhea 19465, 19466; KEGG R05725; MetaNetX MNXR101997

13. Tyramine:oxygen oxidoreductase(deaminating)(flavin-containing) (periplasm), EC 1.4.3.21, 1.4.3.22, 1.4.3.4, 1.4.9.2, 1.4.99.4
   H2O + O2 + Tyramine → 4-Hydroxyphenylacetaldehyde + Hydrogen peroxide + Ammonium  (periplasm)
   Rhea 30591, 30592; KEGG R02382; MetaNetX MNXR104996

14. Urea carboxylase, EC 6.3.4.6
   ATP + Bicarbonate + Urea ⇌ ADP + Allophanate + H+ + Phosphate  (cytosol)
   Genes: WP_000912744.1
   Rhea 20896, 20897; KEGG R00774; MetaNetX MNXR105149

15. Allophanate hydrolase, EC 3.5.1.54
   Allophanate + H2O + 3 H+ → 2 CO2 + 2 Ammonium  (cytosol)
   Genes: WP_000912744.1 or WP_001188330.1 or (WP_000912744.1 and WP_001188330.1)
   Rhea 19029, 19030; KEGG R00005; MetaNetX MNXR95786